Path2Models BMID000000141782: Reactions with no subsystem (part 1 of 3)
Organism: Methanoculleus marisnigri (strain ATCC 35101 / DSM 1498 / JR1)
341 reactions and 313 genes.

reaction | equation | compartment | EC | gene rule | PMID
MNXR15807_i: O3-acetyl-L-serine:thiosulfate 2-amino-2-carboxyethyltransferase (reducing, L-cysteine-forming) | H(+) + thioredoxin + trioxidosulfanidosulfate(1-) + O-acetyl-L-serine zwitterion <-> thioredoxin disulfide + acetate + L-cysteine zwitterion + HSO(3)(-) | intracellular | 2.5.1.47, 2.5.1.49, 4.2.99.8 | cysK | -
MNXR32316_i | H(+) + S-adenosyl-L-homocysteine + acetate + precorrin-6A <-> precorrin-5(8-) + S-adenosyl-L-methionine + H2O | intracellular | 2.1.1.152 | - | -
MNXR20802_i | 2 S-adenosyl-L-homocysteine + dihydromethanopterin <-> demethylated 7,8-dihydromethanopterin + 2 S-adenosyl-L-methionine | intracellular | - | - | -
MNXR20790_i | diphosphate(3-) + demethylated 7,8-dihydromethanopterin <-> 7,8-H2pterin-6-ylmethyl-l-(4-aminophenyl)-1-deoxy-5-[1-α -D- ribofuranosyl triphosphate]-D-ribitol + (R)-2-hydroxyglutarate | intracellular | - | - | -
MNXR20789_i | 7,8-H2pterin-6-ylmethyl-l-(4-aminophenyl)-1-deoxy-5-[1-α -D- ribofuranosyl 5-phosphate]-D-ribitol + ATP <-> 7,8-H2pterin-6-ylmethyl-l-(4-aminophenyl)-1-deoxy-5-[1-α -D- ribofuranosyl triphosphate]-D-ribitol + AMP | intracellular | - | - | -
MNXR19361_i | H(+) + S-adenosyl-L-homocysteine + a protein L-β-isoaspartate α-methyl ester <-> S-adenosyl-L-methionine + a [protein]-L-β-isoaspartate | intracellular | 2.1.1.77 | MetaCyc_GH7L_2276_MONOMER | -
MNXR20781_i | S-adenosyl-L-methionine + an inactive ribonucleoside triphosphate reductase <-> an active ribonucleoside triphosphate reductase + 5'-deoxyadenosine + L-methionine zwitterion | intracellular | 1.97.1.- | MetaCyc_GH7L_1586_MONOMER | -
MNXR57577_i | 3 H(+) + 5'-deoxyadenosine + formate + L-methionine zwitterion + 4-amino-2-methyl-5-phosphonatomethylpyrimidine(2-) + carbon monoxide <-> S-adenosyl-L-methionine + 5-amino-1-(5-phosphonato-D-ribosyl)imidazol-3-ium | intracellular | 4.1.99.17 | MetaCyc_GH7L_1587_MONOMER | -
MNXR5475_i: S-adenosyl-L-methionine:uroporphyrinogen-III C-methyltransferase | H(+) + S-adenosyl-L-homocysteine + precorrin-1(8-) <-> S-adenosyl-L-methionine + uroporphyrinogen III(8-) | intracellular | 2.1.1.107 | MetaCyc_GH7L_997_MONOMER | -
MNXR21426_i | H(+) + S-adenosyl-L-homocysteine + 2-[3-carboxy-3-(dimethylammonio)propyl]-L-histidine in eEF-2 <-> S-adenosyl-L-methionine + 2-[3-carboxy-3-(methylammonio)propyl]-L-histidine in eEF-2 | intracellular | 2.1.1.98 | MetaCyc_GH7L_1820_MONOMER | -
MNXR37393_i | H(+) + S-adenosyl-L-homocysteine + 2-[3-carboxy-3-(methylammonio)propyl]-L-histidine in eEF-2 <-> S-adenosyl-L-methionine + 2-(3-carboxy-3-aminopropyl)-L-histidine in eEF-2 | intracellular | 2.1.1.98 | MetaCyc_GH7L_1820_MONOMER | -
MNXR49457_i | H(+) + 5'-S-methyl-5'-thioadenosine + 2-(3-carboxy-3-aminopropyl)-L-histidine in eEF-2 <-> S-adenosyl-L-methionine + an L-histidine in eEF-2 | intracellular | - | - | -
MNXR21425_i | H(+) + diphthine in eEF-2 + S-adenosyl-L-homocysteine <-> S-adenosyl-L-methionine + 2-[3-carboxy-3-(dimethylammonio)propyl]-L-histidine in eEF-2 | intracellular | 2.1.1.98 | MetaCyc_GH7L_1820_MONOMER | -
MNXR19359_i: R02961 | H(+) + DNA-6-Methyl-Amino-Purines + S-adenosyl-L-homocysteine <-> DNA-Adenines + S-adenosyl-L-methionine | intracellular | 2.1.1.72 | MetaCyc_GH7L_527_MONOMER or MetaCyc_GH7L_1505_MONOMER | -
MNXR9218_i | 2 H(+) + S-adenosyl-L-homocysteine + cobalt-precorrin-6A <-> S-adenosyl-L-methionine + cobalt-precorrin-5B | intracellular | 2.1.1.195 | MetaCyc_GH7L_524_MONOMER | -
MNXR9226_i | H2O + cobalt-precorrin-5A <-> H(+) + cobalt-precorrin-5B + acetaldehyde | intracellular | 3.7.1.12 | - | -
MNXR1047_i | 2 H2O + acetaldehyde <-> hydrogen peroxide + ethanol | intracellular | 1.11.1.6 | MetaCyc_GH7L_892_MONOMER | -
MNXR37816_i | H(+) + S-adenosyl-L-methionine + cobalt-precorrin-3 <-> S-adenosyl-L-homocysteine + cobalt-precorrin-4 | intracellular | 2.1.1.131 | MetaCyc_GH7L_522_MONOMER | -
MNXR37817_i | S-adenosyl-L-homocysteine + cobalt-precorrin-5A <-> S-adenosyl-L-methionine + cobalt-precorrin-4 | intracellular | 2.1.1.133 | MetaCyc_GH7L_520_MONOMER | -
MNXR36765_i | 2 H(+) + precorrin-4(8-) + S-adenosyl-L-homocysteine <-> S-adenosyl-L-methionine + precorrin-3B | intracellular | 2.1.1.131 | MetaCyc_GH7L_522_MONOMER | -
MNXR37261_i | H2O + NAD(+) + precorrin-3B <-> H(+) + NADH(2-) + precorrin-3A(7-) + dioxygen | intracellular | 1.14.13.83 | - | -
MNXR4132_i: pyruvate:NAD+ 2-oxidoreductase (CoA-acetylating) | CoA + pyruvate + NAD(+) <-> NADH(2-) + CO(2) + acetyl-CoA(4-) | intracellular | 1.2.1.-, 1.2.1.51, 1.2.4.1, 1.8.1.4, 2.3.1.12 | MEMAR_RS02380 or MEMAR_RS03450 or MEMAR_RS03455 or MEMAR_RS03460 or MEMAR_RS03465 or MEMAR_RS11440 or MEMAR_RS11445 or MEMAR_RS11450 or MEMAR_RS11455 or MetaCyc_GH7L_363_MONOMER | -
MNXR61851_i | CoA + acetoacetyl-CoA <-> 2 acetyl-CoA(4-) | intracellular | 2.3.1.9 | MetaCyc_GH7L_2415_MONOMER | -
MNXR62028_i | CoA + 2-methylacetoacetyl-CoA(4-) <-> acetyl-CoA(4-) + propanoyl-CoA | intracellular | 2.3.1.9 | MetaCyc_GH7L_2415_MONOMER | -
MNXR62625_i | CoA + β-ketovaleryl-CoA <-> acetyl-CoA(4-) + propanoyl-CoA | intracellular | 2.3.1.9 | MetaCyc_GH7L_2415_MONOMER | -
MNXR24111_i | CoA + a [pyruvate dehydrogenase E2 protein] N6-S-acetyldihydrolipoyl-L-lysine <-> a [pyruvate dehydrogenase E2 protein] N6-dihydrolipoyl-L-lysine + acetyl-CoA(4-) | intracellular | 2.3.1.12 | - | -
MNXR24110_i | H(+) + NADH(2-) + a [pyruvate dehydrogenase E2 protein] N6-lipoyl-L-lysine <-> a [pyruvate dehydrogenase E2 protein] N6-dihydrolipoyl-L-lysine + NAD(+) | intracellular | 1.8.1.4 | - | -
MNXR595_i: 2-Oxoglutarate dehydrogenase complex | CoA + 2-oxoglutarate + NAD(+) <-> NADH(2-) + CO(2) + succinyl-CoA(5-) | intracellular | 1.2.1.52, 1.2.4.2, 1.8.1.4, 2.3.1.61 | MEMAR_RS02380 or MEMAR_RS04125 or MEMAR_RS04130 or MEMAR_RS04135 or MEMAR_RS04140 or MEMAR_RS10035 or MEMAR_RS10040 | -
MNXR48458_i: 2-oxoglutarate:[dihydrolipoyllysine-residue succinyltransferase]-lipoyllysine 2-oxidoreductase (decarboxylating, acceptor-succinylating) | 2 H(+) + 2-oxoglutarate + Enzyme N6-(lipoyl)lysine <-> CO(2) + [Dihydrolipoyllysine-residue succinyltransferase] S-succinyldihydrolipoyllysine | intracellular | 1.2.4.2 | MEMAR_RS02380 or MEMAR_RS04125 or MEMAR_RS04130 or MEMAR_RS04135 or MEMAR_RS04140 or MEMAR_RS10035 or MEMAR_RS10040 | -
MNXR55423_i: R09094 | H(+) + formate <-> CO(2) + H2 | intracellular | - | MEMAR_RS05135 or fdhF or MEMAR_RS06755 or fdhF or MEMAR_RS06765 or fdhF or fdhF or MetaCyc_GH7L_1064_MONOMER | -
MNXR55811_i: (1R,2S)-1-hydroxybutane-1,2,4-tricarboxylate:NAD+ oxidoreductase (decarboxylating) | H(+) + oxalo-glutarate <-> CO(2) + 2-oxoadipate(2-) | intracellular | 1.1.1.87 | MEMAR_RS03125 | -
MNXR5662_i: RXN-13158.c | NAD(+) + (2R,3S)-3-isopropylmalate(2-) <-> NADH(2-) + CO(2) + 4-methyl-2-oxopentanoate | intracellular | 1.1.1.85 | MEMAR_RS09610 or MetaCyc_GH7L_650_MONOMER or MetaCyc_GH7L_1992_MONOMER | -
MNXR63289_i | H(+) + 2-acetyllactate + an oxidized electron acceptor <-> CO(2) + butane-2,3-dione + AH2 | intracellular | - | - | -
MNXR56677_i: succinate:acceptor oxidoreductase | AH2 + fumarate(2-) <-> succinate(2-) + an oxidized electron acceptor | intracellular | 1.3.99.1 | tfrB or tfrA or MetaCyc_GH7L_220_MONOMER | -
MNXR62255_i | 2 H(+) + ascorbate + an oxidized electron acceptor <-> AH2 + Ascorbate radical | intracellular | - | - | -
MNXR62132_i | 2 H(+) + 5,6,7,8-tetrahydromethanopterin(3-) + 2 an oxidized electron acceptor <-> 2 AH2 + dihydromethanopterin | intracellular | - | - | -
MNXR57340_i: formate:acceptor oxidoreductase | H(+) + formate + an oxidized electron acceptor <-> CO(2) + AH2 | intracellular | 1.1.99.33 | MetaCyc_GH7L_1064_MONOMER or MetaCyc_GH7L_1405_MONOMER or MetaCyc_GH7L_1407_MONOMER or MetaCyc_GH7L_1653_MONOMER | -
MNXR63686_i | H(+) + 2-dehydro-L-idonate + AH2 <-> L-sorbosone 2,6-lactone + H2O + an oxidized electron acceptor | intracellular | 1.1.1.- | MetaCyc_GH7L_1538_MONOMER | -
MNXR63618_i | H(+) + ascorbate + AH2 <-> L-sorbosone 1,4-lactone + an oxidized electron acceptor | intracellular | - | MetaCyc_GH7L_1538_MONOMER | -
MNXR56309_i: NADH:acceptor oxidoreductase | H(+) + NADH(2-) + an oxidized electron acceptor <-> AH2 + NAD(+) | intracellular | 1.6.99.3, 1.6.99.5 | MetaCyc_GH7L_1202_MONOMER or MetaCyc_GH7L_369_MONOMER | -
MNXR56260_i: NADPH:acceptor oxidoreductase | H(+) + NADPH + an oxidized electron acceptor <-> AH2 + NADP(+) | intracellular | 1.6.99.1, 1.6.99.6 | MetaCyc_GH7L_911_MONOMER | -
MNXR3146_i | H(+) + (S)-2-hydroxy-2-ethyl-3-oxobutanoate + NADPH <-> (2R,3R)-2,3-dihydroxy-3-methylpentanoate + NADP(+) | intracellular | 1.1.1.86 | MetaCyc_GH7L_2223_MONOMER | -
RXN-14014 | (S)-2,3,4,5-tetrahydrodipicolinate(2-) + NADP(+) + H2O <-> (4S)-4-hydroxy-2,3,4,5-tetrahydro-(2S)-dipicolinate + NADPH + H(+) | intracellular | - | MetaCyc_GH7L_1484_MONOMER | -
MNXR60400_i: NADPH:quinone oxidoreductase | H(+) + a quinone + NADPH <-> a quinol + NADP(+) | intracellular | 1.6.5.10, 1.6.5.2 | MetaCyc_GH7L_911_MONOMER | -
MNXR37177_i | a quinone + (S)-malate <-> a quinol + oxaloacetate | intracellular | 1.1.5.4 | MetaCyc_GH7L_812_MONOMER | -
MNXR8594_i: L-aspartate:NADP+ oxidoreductase (deaminating) | H2O + L-aspartate(1-) + NADP(+) <-> H(+) + NH4(+) + oxaloacetate + NADPH | intracellular | 1.4.1.21 | MetaCyc_GH7L_835_MONOMER | -
MNXR24226_i | H(+) + NH4(+) <-> NH4(+) | intracellular | - | - | -
MNXR20805_i | 4 H2O + 4-aminobenzoate <-> H(+) + NH4(+) + (-)-3-dehydroquinate | intracellular | - | - | -
MNXR21397_i | H(+) + diphosphate(3-) + N-acetylmuramoyl-L-alanyl-D-isoglutaminyl-N-(β-D-asparaginyl)-L-lysyl-D-alanyl-D-alanine-diphosphoundecaprenyl-N-acetylglucosamine + AMP <-> N-acetylmuramoyl-L-alanyl-D-isoglutaminyl-N-(β-D-asparatyl)-L-lysyl-D-alanyl-D-alanine-diphosphoundecaprenyl-N-acetylglucosamine + NH4(+) + ATP | intracellular | 6.3.1.- | MetaCyc_GH7L_789_MONOMER or MetaCyc_GH7L_2106_MONOMER | -
MNXR49349_i | H2O + a [protein]-L-arginine <-> NH4(+) + a [protein]-L-citrulline | intracellular | 3.5.3.15 | MetaCyc_GH7L_2086_MONOMER | -
MNXR61343_i: L-glutamate:ferredoxin oxidoreductase (deaminating) | 3 H(+) + NH4(+) + 2 reduced ferredoxin + 2-oxoglutarate <-> 2 oxidized ferredoxin + H2O + L-glutamate | intracellular | 1.4.7.1 | MetaCyc_GH7L_337_MONOMER or MetaCyc_GH7L_1213_MONOMER or MetaCyc_GH7L_1307_MONOMER or MetaCyc_GH7L_2076_MONOMER | -
MNXR56779_i: hydrogen:ferredoxin oxidoreductase | 2 H(+) + reduced ferredoxin <-> oxidized ferredoxin + H2 | intracellular | 1.12.7.2, 1.12.99.- | MEMAR_RS01730 or MEMAR_RS02095 or ehaB or MEMAR_RS05745 or MEMAR_RS05750 or MEMAR_RS05755 or MEMAR_RS05760 or MEMAR_RS05765 or MEMAR_RS05770 or MEMAR_RS05775 or MEMAR_RS05780 or MEMAR_RS05790 or MEMAR_RS05795 or MEMAR_RS05800 or MetaCyc_GH7L_366_MONOMER | -
MNXR2293_i: Ferredoxin:NADP+ oxidoreductase | H(+) + 2 reduced ferredoxin + NADP(+) <-> 2 oxidized ferredoxin + NADPH | intracellular | 1.18.1.2 | MetaCyc_GH7L_1308_MONOMER | -
MNXR61480_i | CO(2) + 2 reduced ferredoxin + succinyl-CoA <-> CoA + 2 oxidized ferredoxin + 2-oxoglutarate | intracellular | 1.2.7.3 | MetaCyc_GH7L_860_MONOMER | -
MNXR61625_i | CoA + 2-oxoglutarate + NAD(+) <-> NADH(2-) + CO(2) + succinyl-CoA | intracellular | - | MetaCyc_GH7L_363_MONOMER | -
MNXR64188_i | H(+) + CoA + succinate(2-) + GTP <-> GDP(2-) + phosphate + succinyl-CoA | intracellular | 6.2.1.4 | MetaCyc_GH7L_856_MONOMER | -
MNXR64187_i | ADP + phosphate + succinyl-CoA <-> CoA + succinate(2-) + ATP | intracellular | 6.2.1.5 | MetaCyc_GH7L_856_MONOMER or MetaCyc_GH7L_857_MONOMER | -
MNXR64189_i | succinate(2-) + L-glutamine residue <-> an ubiquinol + fumarate(2-) | intracellular | 1.3.5.1 | MetaCyc_GH7L_221_MONOMER | -
MNXR63912_i | H(+) + NADH(2-) + L-glutamine residue <-> an ubiquinol + NAD(+) | intracellular | 1.6.5.3, 1.6.5.9 | MetaCyc_GH7L_1202_MONOMER | -
MNXR62045_i | 5 H(+) + NADH(2-) + L-glutamine residue <-> 4 H(+) + an ubiquinol + NAD(+) | intracellular | 1.6.5.3 | MetaCyc_GH7L_367_MONOMER or MetaCyc_GH7L_1026_MONOMER or MetaCyc_GH7L_1202_MONOMER or MetaCyc_GH7L_1207_MONOMER or MetaCyc_GH7L_1208_MONOMER | -
MNXR63948_i | (S)-dihydroorotate + L-glutamine residue <-> an ubiquinol + orotate | intracellular | 1.3.5.2, 1.3.99.11 | MetaCyc_GH7L_810_MONOMER | -
MNXR52443_i | orotate + a menaquinol <-> (S)-dihydroorotate + a menaquinone | intracellular | 1.3.5.2 | MetaCyc_GH7L_810_MONOMER | -
MNXR52452_i | a menaquinol + oxaloacetate <-> a menaquinone + (S)-malate | intracellular | 1.1.5.4 | - | -
MNXR63898_i | 2 H(+) + H2 + a menaquinone <-> 2 H(+) + a menaquinol | intracellular | 1.12.99.6 | MetaCyc_GH7L_1025_MONOMER or MetaCyc_GH7L_2225_MONOMER | -
MNXR52112_i | succinate(2-) + a menaquinone <-> a menaquinol + fumarate(2-) | intracellular | 1.3.5.4 | MetaCyc_GH7L_221_MONOMER | -
MNXR22505_i | L-canavanine + fumarate(2-) <-> canavaninosuccinate | intracellular | 4.3.2.1 | MetaCyc_GH7L_868_MONOMER | -
MNXR20784_i | H(+) + canavaninosuccinate + diphosphate(3-) + AMP <-> O-ureidohomoserine + ATP + L-aspartate(1-) | intracellular | 6.3.4.5 | MetaCyc_GH7L_1013_MONOMER | -
MNXR49242_i | orotate + an electron-transfer-related quinol <-> (S)-dihydroorotate + an electron-transfer-related quinone | intracellular | 1.3.5.2 | MetaCyc_GH7L_810_MONOMER | -
MNXR55626_i: (1R,2S)-1-hydroxybutane-1,2,4-tricarboxylate:NAD+ oxidoreductase (decarboxylating) | H(+) + NADH(2-) + oxalo-glutarate <-> NAD(+) + (1R,2S)-homoisocitrate | intracellular | 1.1.1.155, 1.1.1.87 | MEMAR_RS03125 | -
MNXR8932_i: (R)-2-hydroxybutane-1,2,4-tricarboxylate hydro-lyase [(1R,2S)-1-hydroxybutane-1,2,4-tricarboxylate-forming] | (1R,2S)-homoisocitrate <-> (2R)-homocitrate | intracellular | 4.2.1.114 | MEMAR_RS09615 | -
MNXR62107_i | H2O + NAD(+) + a primary alcohol <-> H(+) + NADH(2-) + alkyl hydroperoxide | intracellular | 1.8.1.- | MetaCyc_GH7L_1341_MONOMER or MetaCyc_GH7L_1588_MONOMER or MetaCyc_GH7L_2107_MONOMER | -
MNXR22349_i | NADH(2-) + H2O <-> (6R)-6beta-hydroxy-1,4,5,6-tetrahydronicotinamide adenine dinucleotide | intracellular | - | - | -
MNXR22348_i | NADH(2-) + H2O <-> (6S)-6beta-hydroxy-1,4,5,6-tetrahydronicotinamide adenine dinucleotide | intracellular | - | - | -
MNXR60418_i: [eIF5A-precursor]-deoxyhypusine:NAD+ oxidoreductase | H(+) + NADH(2-) + an [eIF5A-precursor]-N-(4-aminobutylidene)-lysine <-> an [eIF5A-precursor]-deoxyhypusine + NAD(+) | intracellular | 2.5.1.46 | MetaCyc_GH7L_1836_MONOMER or MetaCyc_GH7L_2402_MONOMER | -
MNXR19533_i | H(+) + an [eIF5A-precursor]-deoxyhypusine + propane-1,3-diamine <-> spermidine(3+) + an [eIF5A-precursor]-lysine | intracellular | 2.5.1.46 | MetaCyc_GH7L_1836_MONOMER or MetaCyc_GH7L_2402_MONOMER | -
MNXR62977_i | an [eIF5A-precursor]-lysine + a [protein]-N-(4-aminobutylidene)-lysine <-> a [protein]-L-lysine + an [eIF5A-precursor]-N-(4-aminobutylidene)-lysine | intracellular | - | MetaCyc_GH7L_1836_MONOMER or MetaCyc_GH7L_2402_MONOMER | -
MNXR62976_i | H(+) + propane-1,3-diamine + a [protein]-N-(4-aminobutylidene)-lysine <-> N-[(E)-4-ammoniobutylidene]propane-1,3-diaminium + a [protein]-L-lysine | intracellular | - | MetaCyc_GH7L_1836_MONOMER or MetaCyc_GH7L_2402_MONOMER | -
MNXR17329_i: spermidine:NAD+ oxidoreductase | H(+) + NADH(2-) + N-[(E)-4-ammoniobutylidene]propane-1,3-diaminium <-> spermidine(3+) + NAD(+) | intracellular | 2.5.1.46 | MetaCyc_GH7L_1836_MONOMER or MetaCyc_GH7L_2402_MONOMER | -
MNXR61936_i | 2 H(+) + NADH(2-) + sirohydrochlorin <-> H(+) + precorrin-2(7-) + NAD(+) | intracellular | 1.3.1.76 | MetaCyc_GH7L_997_MONOMER | -
MNXR63613_i | 4 H(+) + cobalt-precorrin-2 <-> precorrin-2(7-) + Co(2+) | intracellular | 4.99.1.3 | MetaCyc_GH7L_1767_MONOMER | -
MNXR6043_i | S-adenosyl-L-homocysteine + precorrin-2(7-) <-> S-adenosyl-L-methionine + precorrin-1(8-) | intracellular | 2.1.1.107 | MetaCyc_GH7L_520_MONOMER | -
RXN-13824 | precorrin-6B + S-adenosyl-L-methionine <-> precorrin-7: C44H52N4O14 + S-adenosyl-L-homocysteine + CO(2) + 3 H(+) | intracellular | - | MetaCyc_GH7L_518_MONOMER | -
RXN-13826 | precorrin-7: C44H52N4O14 + S-adenosyl-L-methionine <-> precorrin-8X(7-) + S-adenosyl-L-homocysteine + 2 H(+) | intracellular | - | - | -
MNXR4115_i | H(+) + precorrin-3A(7-) + S-adenosyl-L-homocysteine <-> S-adenosyl-L-methionine + precorrin-2(7-) | intracellular | 2.1.1.130 | MetaCyc_GH7L_519_MONOMER | -
MNXR49698_i | S-adenosyl-L-homocysteine + a methylated methyl acceptor <-> S-adenosyl-L-methionine + a demethylated methyl acceptor | intracellular | 2.1.1.- | - | -
MNXR9219_i | 2 H(+) + S-adenosyl-L-methionine + cobalt-precorrin-7 <-> CO(2) + S-adenosyl-L-homocysteine + cobalt-precorrin-8x | intracellular | 2.1.1.196 | MetaCyc_GH7L_522_MONOMER | -
MNXR37818_i | cobalt-precorrin-8x <-> cobyrinate | intracellular | - | MetaCyc_GH7L_523_MONOMER | -
MNXR63614_i | 2 H2O + 2 ATP + 2 L-glutamine zwitterion + cobyrinate <-> 3 H(+) + 2 ADP + 2 L-glutamate + 2 phosphate + cob(II)yrinic acid a,c diamide(4-) | intracellular | 6.3.5.11 | MetaCyc_GH7L_342_MONOMER or MetaCyc_GH7L_542_MONOMER or MetaCyc_GH7L_1571_MONOMER or MetaCyc_GH7L_1770_MONOMER or MetaCyc_GH7L_2478_MONOMER or MetaCyc_GH7L_2479_MONOMER | -
MNXR62101_i | 3 H(+) + flavin mononucleotide + 2 cob(I)yrinate a,c-diamide <-> FMNH2 + 2 cob(II)yrinic acid a,c diamide(4-) | intracellular | 1.16.8.1 | - | -
MNXR59497_i: Alkanal,reduced-FMN:oxygen oxidoreductase (1-hydroxylating, luminescing) | 2 H(+) + H2O + hnu + flavin mononucleotide + fatty acid anion <-> FMNH2 + aldehyde + dioxygen | intracellular | 1.14.14.3 | MetaCyc_GH7L_757_MONOMER or MetaCyc_GH7L_798_MONOMER or MetaCyc_GH7L_939_MONOMER | -
MNXR56686_i: RCH2NH2:oxygen oxidoreductase(deaminating)(flavin-containing) | H2O + dioxygen + an alkylamine <-> H(+) + NH4(+) + hydrogen peroxide + aldehyde | intracellular | 1.4.3.10, 1.4.3.12, 1.4.3.21, 1.4.3.22, 1.4.3.4, 1.4.3.5, 1.4.3.8 | MetaCyc_GH7L_1095_MONOMER | -
MNXR7114_i: aldehyde:NADP+ oxidoreductase | H2O + aldehyde + NADP(+) <-> 2 H(+) + NADPH + fatty acid anion | intracellular | 1.2.1.4, 1.2.1.5 | MetaCyc_GH7L_572_MONOMER | -
MNXR6741_i: Acyl phosphate phosphohydrolase | H(+) + fatty acid anion + phosphate <-> acyl monophosphate + H2O | intracellular | 3.6.1.7 | MetaCyc_GH7L_206_MONOMER or MetaCyc_GH7L_766_MONOMER | -
MNXR35946_i: Monocarboxylic acid amide amidohydrolase | H2O + monocarboxylic acid amide <-> H(+) + NH4(+) + fatty acid anion | intracellular | 3.5.1.4 | MetaCyc_GH7L_787_MONOMER | -
MNXR57133_i: aldehyde:ferredoxin oxidoreductase | 3 H(+) + 2 reduced ferredoxin + fatty acid anion <-> 2 oxidized ferredoxin + H2O + aldehyde | intracellular | 1.2.7.5 | MetaCyc_GH7L_344_MONOMER | -
MNXR8401_i: 3-(indol-3-yl)pyruvate:ferredoxin oxidoreductase (decarboxylating,CoA-indole-acetylating) | CO(2) + reduced ferredoxin + indol-3-ylacetyl-CoA(4-) <-> CoA + oxidized ferredoxin + 3-(indol-3-yl)pyruvate | intracellular | 1.2.7.8 | MetaCyc_GH7L_822_MONOMER | -
MNXR57132_i | H(+) + CO(2) + reduced ferredoxin <-> oxidized ferredoxin + H2O + carbon monoxide | intracellular | 1.2.7.4 | - | -
MNXR61853_i | CoA + a [methyl-Co(III) corrinoid Fe-S protein] + carbon monoxide <-> acetyl-CoA(4-) + a [Co(I) corrinoid Fe-S protein] | intracellular | 2.3.1.169 | - | -
MNXR20546_i | 5-methyltetrahydrofolate(2-) + a [Co(I) corrinoid Fe-S protein] <-> (6S)-5,6,7,8-tetrahydrofolate + a [methyl-Co(III) corrinoid Fe-S protein] | intracellular | 2.1.1.258 | - | -
MNXR18591_i: R09093 | (6R)-5,10-methylenetetrahydrofolate + H2O <-> formaldehyde + (6S)-5,6,7,8-tetrahydrofolate | intracellular | - | - | -
MNXR4427_i: methanol:hydrogen-peroxide oxidoreductase | 2 H2O + formaldehyde <-> methanol + hydrogen peroxide | intracellular | 1.11.1.21, 1.11.1.6, 1.11.1.7 | MEMAR_RS04285 | -
MNXR62022_i | methanol + peptidyl-glutamate <-> a protein-L-glutamate--O5-methyl-ester + H2O | intracellular | 3.1.1.61 | MetaCyc_GH7L_961_MONOMER or MetaCyc_GH7L_2176_MONOMER | -
MNXR61903_i | S-adenosyl-L-methionine + peptidyl-glutamate <-> a protein-L-glutamate--O5-methyl-ester + S-adenosyl-L-homocysteine | intracellular | 2.1.1.80 | MetaCyc_GH7L_1574_MONOMER | -
MNXR17541_i | H(+) + S-adenosyl-L-homocysteine + cobalt-precorrin-7 <-> S-adenosyl-L-methionine + cobalt-precorrin-6B | intracellular | 2.1.1.- | MetaCyc_GH7L_522_MONOMER | -
MNXR1262_i | H(+) + cobalt-precorrin-6A + NADPH <-> cobalt-precorrin-6B + NADP(+) | intracellular | - | - | -
MNXR62581_i | H(+) + plastoquinone-9 + NADPH <-> plastoquinol-9 + NADP(+) | intracellular | 1.6.5.2 | - | -
MNXR22015_i | plastoquinol-9 + 9,9',15-tri-cis-zeta-carotene <-> plastoquinone-9 + 15,9'-di-cis-phytofluene | intracellular | 1.3.5.5 | MetaCyc_GH7L_116_MONOMER | -
MNXR22014_i | plastoquinol-9 + 15,9'-di-cis-phytofluene <-> plastoquinone-9 + 15-cis-phytoene | intracellular | 1.3.5.5 | MetaCyc_GH7L_116_MONOMER | -
MNXR21412_i | 2 plastoquinol-9 + 9,9',15-tri-cis-zeta-carotene <-> 2 plastoquinone-9 + 15-cis-phytoene | intracellular | 1.3.5.5 | MetaCyc_GH7L_116_MONOMER | -
MNXR62927_i | 2 trans,trans,cis-Geranylgeranyl diphosphate <-> 2 diphosphate(3-) + 15-cis-phytoene | intracellular | 2.5.1.32 | MetaCyc_GH7L_117_MONOMER | -
MNXR62123_i | 7,8-H2pterin-6-ylmethyl-l-(4-aminophenyl)-1-deoxy-D-ribitol + 5-phosphoribosyl diphosphate <-> 7,8-H2pterin-6-ylmethyl-l-(4-aminophenyl)-1-deoxy-5-[1-α -D- ribofuranosyl 5-phosphate]-D-ribitol + diphosphate(3-) | intracellular | 2.4.2.- | - | -
MNXR20824_i | H2O + GTP <-> H(+) + diphosphate(3-) + 7,8-dihydro-D-neopterin 2',3'-cyclic phosphate(1-) + formate | intracellular | 3.5.4.n2 | MetaCyc_GH7L_2224_MONOMER | -
MNXR22084_i | H2O + 7,8-dihydro-D-neopterin 2',3'-cyclic phosphate(1-) <-> H(+) + 7,8-dihydroneopterin 2'-phosphate | intracellular | - | MetaCyc_GH7L_1916_MONOMER | -